Streptomycin biosynthesis - Corynebacterium pseudotuberculosis CIP 52.97
KEGG pathway coi00521
Organism: Corynebacterium pseudotuberculosis CIP 52.97 (Prokaryotes > Bacteria > Actinomycetota > Corynebacterium)
The steps and any description are KEGG's general ones. This genome's genes are matched to them by orthology.
Class: Metabolism > Biosynthesis of other secondary metabolites

dTDP-L-Rha biosynthesis, Glc-1P => dTDP-L-Rha (module M00793, complete in this genome)
1. D-Glucose 1-phosphate => dTDP-glucose. dTTP + D-Glucose 1-phosphate <=> Diphosphate + dTDP-glucose (R02328, EC 2.7.7.24). Catalysed by glucose-1-phosphate thymidylyltransferase: rfbA (CPCIP5297_01260).
2. dTDP-glucose => dTDP-4-oxo-6-deoxy-D-glucose. dTDP-glucose <=> dTDP-4-oxo-6-deoxy-D-glucose + H2O (R06513, EC 4.2.1.46). Catalysed by dTDP-glucose 4,6-dehydratase: rfbB (CPCIP5297_01270).
3. dTDP-4-oxo-6-deoxy-D-glucose <=> dTDP-4-dehydro-beta-L-rhamnose (R06514, EC 5.1.3.13). Catalysed by dTDP-4-dehydrorhamnose 3,5-epimerase/reductase: rfbD (CPCIP5297_01265).
4. dTDP-4-dehydro-beta-L-rhamnose => dTDP-L-rhamnose. dTDP-L-rhamnose + NADP+ <=> dTDP-4-dehydro-beta-L-rhamnose + NADPH + H+ (R02777, EC 1.1.1.133). Catalysed by dTDP-4-dehydrorhamnose 3,5-epimerase/reductase: rfbD.

Further reactions
- D-Glucose 1-phosphate <=> D-Glucose 6-phosphate (R08639, EC 5.4.2.2). Catalysed by phosphoglucomutase: CPCIP5297_08730.
- 1D-myo-Inositol 3-phosphate => myo-Inositol. 1D-myo-Inositol 3-phosphate + H2O <=> myo-Inositol + Orthophosphate (R01187, EC 3.1.3.25). Catalysed by myo-inositol-1(or 4)-monophosphatase: CPCIP5297_06270, CPCIP5297_07015.
- D-Glucose => D-Glucose 6-phosphate. ATP + D-Glucose <=> ADP + D-Glucose 6-phosphate (R00299, EC 2.7.1.2). Catalysed by glucokinase: CPCIP5297_07320, CPCIP5297_10635.

Modules complete in this genome
- dTDP-L-Rha biosynthesis, Glc-1P => dTDP-L-Rha (M00793)
